One subsystem of Gut microbiome atlas model msp_0268, a genome-scale metabolic model of Blautia sp. N6H1-15 (metagenomic species pangenome msp_0268): 3 reactions.
The model file names no subsystems; reactions are grouped by the subsystem or pathway that their identifiers have in BiGG, VMH, KEGG or MetaCyc, so a group may be only a fragment of its pathway.

- ATP + Pyridoxal => ADP + Pyridoxal phosphate in the cytosol. ATP:pyridoxal 5'-phosphotransferase (EC 2.7.1.35), no gene assigned.
- 2-Oxoglutarate + 4-(Phosphonooxy)-threonine <=> L-Glutamate + 2-Oxo-3-hydroxy-4-phosphobutanoate in the cytosol. O-Phospho-4-hydroxy-L-threonine:2-oxoglutarate aminotransferase (EC 2.6.1.52), no gene assigned.
- H2O + 4-(Phosphonooxy)-threonine => Phosphate + H+ + 4-Hydroxy-L-threonine in the cytosol. O-Phospho-4-hydroxy-L-threonine phospho-lyase (adding water) (EC 4.2.3.1), no gene assigned.

Subsystem: Vitamin B6 metabolism